Nucleotide interconversion in Staphylococcus aureus subsp aureus 11819 97
Subsystem of AGORA2 Staphylococcus aureus subsp aureus 11819 97, a genome-scale metabolic model of Staphylococcus aureus subsp aureus 11819 97, version 2.01. It holds 67 reactions and 30 genes.

reaction | equation | compartment | EC | gene rule | PMID
23PDE2: 2,3-Cyclic UMP 3-nucleotidohydrolase | 2,3-cyclic UMP(1-) + H2O => 3-UMP(2-) + H+ | cytosol | 3.1.4.16 | MS7_RS05230 or MS7_RS00800 | -
23PDE4: 2,3-Cyclic CMP 3-nucleotidohydrolase | 2,3-Cyclic CMP + H2O => 3-cmp + H+ | cytosol | 3.1.4.16 | MS7_RS05230 or MS7_RS00800 | -
23PDE7: 2,3-Cyclic AMP 3-nucleotidohydrolase | 2,3-Cyclic AMP + H2O => 3-AMP(2-) + H+ | cytosol | 3.1.4.16 | MS7_RS00800 or MS7_RS05230 | -
23PDE9: 2,3-Cyclic GMP 3-nucleotidohydrolase | 2,3-Cyclic GMP + H2O => 3-GMP + H+ | cytosol | 3.1.4.16 | MS7_RS00800 or MS7_RS05230 | -
ADK1: Adenylate Kinase | AMP + ATP <=> 2 ADP | cytosol | 2.7.4.3 | 1123523.3.2178_17.peg | -
ADK2: adenylate kinase (Inorganic triphosphate) | AMP + triphosphate(5-) <=> ADP + Diphosphate | cytosol | 2.7.4.3 | MS7_RS12060 | -
ADK3: Adentylate Kinase (GTP) | AMP + GTP <=> ADP + GDP | cytosol | 2.7.4.10, 2.7.4.4 | 1123523.3.2178_17.peg | -
ADNCYC: Adenylate Cyclase | ATP => 3,5-cyclic AMP(1-) + Diphosphate | cytosol | 4.6.1.1 | MS7_RS05130 or MS7_RS05130 | -
ADPRDP: ADPribose Diphosphatase | ADPribose + H2O => AMP + 2 H+ + alpha-D-Ribose 5-phosphate | cytosol | 3.6.1.13 | MS7_RS08110 | -
BPNT: 3, 5-Bisphosphate Nucleotidase | H2O + adenosine 3,5-bismonophosphate(4-) => AMP + phosphate | cytosol | 3.1.3.7, 3.1.3.97 | - | -
CYTDK1: ATPcytidine 5-Phosphotransferase | ATP + Cytidine => ADP + CMP + H+ | cytosol | 2.7.1.213, 2.7.1.48 | MS7_RS08675 | -
CYTDK2: cytidine kinase (GTP) | Cytidine + GTP => CMP + GDP + H+ | cytosol | 2.7.1.213, 2.7.1.48 | MS7_RS08675 | -
CYTK1: Cytidylate Kinase (CMP) | ATP + CMP <=> ADP + CDP | cytosol | 2.7.4.14, 2.7.4.25 | MS7_RS07665 | -
ADK5: adenylate kinase (CTP) | AMP + CTP <=> ADP + CDP | cytosol | - | 1123523.3.2178_17.peg | -
NDPK3: Nucleoside-Diphosphate Kinase (ATP:CDP) | ATP + CDP <=> ADP + CTP | cytosol | 2.7.4.6 | MS7_RS07615 | -
RNTR3: ribonucleoside-triphosphate reductase (CTP) | CTP + Reduced thioredoxin => dCTP + H2O + Oxidized thioredoxin | cytosol | 1.17.4.2 | MS7_RS14105 | -
ADK8: adenylate kinase (dCTP) | AMP + dCTP <=> ADP + dCDP | cytosol | - | 1123523.3.2178_17.peg | -
CYTK2: Cytidylate Kinase (dCMP) | ATP + dCMP <=> ADP + dCDP | cytosol | 2.7.4.13, 2.7.4.14, 2.7.4.25 | MS7_RS07665 | -
NDPK7: Nucleoside-Diphosphate Kinase (ATP:dCDP) | ATP + dCDP <=> ADP + dCTP | cytosol | 2.7.4.6 | MS7_RS07615 | -
RNDR3: Ribonucleoside-Diphosphate Reductase (CDP) | CDP + Reduced thioredoxin => dCDP + H2O + Oxidized thioredoxin | cytosol | 1.17.4.1 | MS7_RS04195 and MS7_RS04200 and MS7_RS04190 | -
DURIK1: Deoxyuridine Kinase (ATP:Deoxyuridine) | ATP + Deoxyuridine => ADP + dUMP + H+ | cytosol | 2.7.1.145, 2.7.1.21 | MS7_RS11450 | -
TMDS: Thymidylate Synthase | dUMP + 5,10-Methylenetetrahydrofolate => 7,8-Dihydrofolate + dTMP | cytosol | 2.1.1.45 | 1123523.3.1362_20.peg | -
DTMPK: DTMP Kinase | ATP + dTMP => ADP + dTDP | cytosol | 2.7.4.12, 2.7.4.13, 2.7.4.9 | MS7_RS02500 | -
ADK10: adenylate kinase (dTTP) | AMP + dTTP <=> ADP + dTDP | cytosol | - | 1123523.3.2178_17.peg | -
NDPK4: Nucleoside-Diphosphate Kinase (ATP:dTDP) | ATP + dTDP <=> ADP + dTTP | cytosol | 2.7.4.6 | MS7_RS07615 | -
DURIPP: Deoxyuridine Phosphorylase | Deoxyuridine + phosphate <=> 2-Deoxy-D-ribose 1-phosphate + uracil | cytosol | 2.4.2.1, 2.4.2.2, 2.4.2.3, 2.4.2.4 | (MS7_RS00755 or MS7_RS11570) or MS7_RS11555 | -
INSH: Inosine hydrolase | H2O + Inosine => Hypoxanthine + D-ribose | cytosol | 3.2.2.8 | MS7_RS01300 | -
NDPK1: Nucleoside-Diphosphate Kinase (ATP:GDP) | ATP + GDP <=> ADP + GTP | cytosol | 2.7.4.6 | MS7_RS07615 | -
NDPK2: Nucleoside-Diphosphate Kinase (ATP:UDP) | ATP + UDP <=> ADP + UTP | cytosol | 2.7.4.6 | 1123523.3.1402_16.peg | -
CTPS1: CTP Synthase (NH3) | ATP + Ammonium + UTP => ADP + CTP + 2 H+ + phosphate | cytosol | 6.3.4.2 | MS7_RS11510 | -
CYTDK4: UTPcytidine 5-phosphotransferase | Cytidine + UTP => CMP + H+ + UDP | cytosol | 2.7.1.48 | MS7_RS08675 | -
RNTR4: ribonucleoside-triphosphate reductase (UTP) | Reduced thioredoxin + UTP => dUTP + H2O + Oxidized thioredoxin | cytosol | 1.17.4.2 | MS7_RS14105 | -
ADK11: adenylate kinase (dUTP) | AMP + dUTP <=> ADP + dUDP | cytosol | - | 1123523.3.2178_17.peg | -
NDPK6: Nucleoside-Diphosphate Kinase (ATP:dUDP) | ATP + dUDP <=> ADP + dUTP | cytosol | 2.7.4.6 | MS7_RS07615 | -
UTPATPT: Uridine triphosphate:AMP phosphotransferase | AMP + UTP <=> ADP + UDP | cytosol | 2.7.4.10 | 1123523.3.2178_17.peg | -
NTD7: 5-Nucleotidase (AMP) | AMP + H2O => Adenosine + phosphate | cytosol | 3.1.3.5 | MS7_RS00235 | -
PUNP1: Purine-Nucleoside Phosphorylase (Adenosine) | Adenosine + phosphate <=> Adenine + alpha-D-Ribose 1-phosphate | cytosol | 2.4.2.1 | MS7_RS00755 or MS7_RS11570 | -
PUNP7: Purine-Nucleoside Phosphorylase (Xanthosine) | phosphate + xanthosine <=> alpha-D-Ribose 1-phosphate + Xanthine | cytosol | 2.4.2.-, 2.4.2.1 | MS7_RS00755 or MS7_RS11570 | -
RNDR1: Ribonucleoside-Diphosphate Reductase (ADP) | ADP + Reduced thioredoxin => dADP + H2O + Oxidized thioredoxin | cytosol | 1.17.4.1 | MS7_RS04195 and MS7_RS04200 and MS7_RS04190 | -
ADK7: adenylate kinase (dATP) | AMP + dATP <=> ADP + dADP | cytosol | - | 1123523.3.2178_17.peg | -
GK2: guanylate kinase (GMPdATP) | dATP + GMP <=> dADP + GDP | cytosol | 2.7.4.8 | MS7_RS06230 | -
NDPK8: Nucleoside-Diphosphate Kinase (ATP:dADP) | ATP + dADP <=> ADP + dATP | cytosol | 2.7.4.6 | MS7_RS07615 | -
r0345: ATP:AMP Phosphotransferase Ec:2.7.4.11 | ATP + dAMP(2-) <=> ADP + dADP | cytosol | 2.7.4.11 | MS7_RS12060 | -
RNDR2: Ribonucleoside-Diphosphate Reductase (GDP) | GDP + Reduced thioredoxin => dGDP + H2O + Oxidized thioredoxin | cytosol | 1.17.4.1 | MS7_RS04195 and MS7_RS04200 and MS7_RS04190 | -
ADK9: adenylate kinase (dGTP) | AMP + dGTP <=> ADP + dGDP | cytosol | - | 1123523.3.2178_17.peg | -
DGK1: Deoxyguanylate Kinase (dGMP:ATP) | ATP + dGMP <=> ADP + dGDP | cytosol | 2.7.4.12, 2.7.4.13, 2.7.4.8 | MS7_RS06230 | -
NDPK5: Nucleoside-Diphosphate Kinase (ATP:dGDP) | ATP + dGDP <=> ADP + dGTP | cytosol | 2.7.4.6 | MS7_RS07615 | -
RNDR4: Ribonucleoside-Diphosphate Reductase (UDP) | Reduced thioredoxin + UDP => dUDP + H2O + Oxidized thioredoxin | cytosol | 1.17.4.1 | MS7_RS04195 and MS7_RS04200 and MS7_RS04190 | -
RNTR1: ribonucleoside-triphosphate reductase (ATP) | ATP + Reduced thioredoxin => dATP + H2O + Oxidized thioredoxin | cytosol | 1.17.4.2 | MS7_RS14105 | -
RNTR2: ribonucleoside-triphosphate reductase (GTP) | GTP + Reduced thioredoxin => dGTP + H2O + Oxidized thioredoxin | cytosol | 1.17.4.2 | MS7_RS14105 | -
TMDK1: Thymidine Kinase (ATP:Thymidine) | ATP + Thymidine => ADP + dTMP + H+ | cytosol | 2.7.1.145, 2.7.1.21 | MS7_RS11450 | -
URIDK1: uridylate kinase (UMP) | ATP + UMP => ADP + UDP | cytosol | 2.7.4.22 | - | -
ADSS: Adenylosuccinate Synthase | L-aspartate + GTP + IMP => N6-(1,2-Dicarboxyethyl)-AMP + GDP + 2 H+ + phosphate | cytosol | 6.3.4.4 | 1123523.3.17.peg | -
CYTDK3: ITPcytidine 5-phosphotransferase | Cytidine + ITP(3-) => CMP + H+ + IDP(3-) | cytosol | 2.7.4.14 | MS7_RS07665 | -
NDPK9: Nucleoside-Diphosphate Kinase (ATP:IDP) | ATP + IDP(3-) <=> ADP + ITP(3-) | cytosol | 2.7.4.6 | MS7_RS07615 | -
DADNK: Deoxyadenosine Kinase | ATP + 2-deoxyadenosine => ADP + dAMP(2-) + H+ | cytosol | 2.7.1.145, 2.7.1.74, 2.7.1.76 | (MS7_RS02965 or MS7_RS02960) and (MS7_RS02965 or MS7_RS02960) | -
NTD6: 5-Nucleotidase (dAMP) | dAMP(2-) + H2O => 2-deoxyadenosine + phosphate | cytosol | 3.1.3.5, 3.1.3.89 | MS7_RS00235 | -
GK1: Guanylate Kinase (GMP:ATP) | ATP + GMP <=> ADP + GDP | cytosol | 2.7.4.8 | MS7_RS06230 | -
GMPR: GMP Reductase | GMP + 2 H+ + NADPH => IMP + NADP+ + Ammonium | cytosol | 1.7.1.7 | 1123523.3.1274.peg | -
IMPD: IMP Dehydrogenase | H2O + IMP + NAD+ => H+ + NADH + Xanthosine 5-phosphate | cytosol | 1.1.1.205 | MS7_RS02070 | -
GMPS2: GMP Synthase | ATP + L-glutamine + H2O + Xanthosine 5-phosphate => AMP + L-glutamate + GMP + 2 H+ + Diphosphate | cytosol | 6.3.5.2 | 1123523.3.374_17.peg | -
NTD9: 5-Nucleotidase (GMP) | GMP + H2O => Guanosine + phosphate | cytosol | 3.1.3.5 | MS7_RS00235 | -
GNNUC: Guanosine ribohydrolase | Guanosine + H2O => Guanine + D-ribose | cytosol | 3.2.2.1 | MS7_RS01300 | -
NTD10: 5-Nucleotidase (XMP) | H2O + Xanthosine 5-phosphate => phosphate + xanthosine | cytosol | 3.1.3.5 | MS7_RS00235 | -
XTSNH: Xanthosine hydrolase | H2O + xanthosine => D-ribose + Xanthine | cytosol | 3.2.2.8 | MS7_RS01300 | -
NTD8: 5-Nucleotidase (dGMP) | dGMP + H2O => Deoxyguanosine + phosphate | cytosol | 3.1.3.5, 3.1.3.89 | MS7_RS00235 | -
r0456: ATP:Deoxyguanosine 5-Phosphotransferase | ATP + Deoxyguanosine => ADP + dGMP + H+ | cytosol | 2.7.1.113 | (MS7_RS02960 or MS7_RS02965) and (MS7_RS02960 or MS7_RS02965) | -

Genes: MS7_RS05230, MS7_RS00800, 1123523.3.2178_17.peg, MS7_RS12060, MS7_RS05130, MS7_RS08110, 1123523.3.17.peg, MS7_RS11510, MS7_RS08675, MS7_RS07665, MS7_RS02965, MS7_RS02960, MS7_RS06230, MS7_RS02500, MS7_RS11450, MS7_RS00755, MS7_RS11570, MS7_RS11555, 1123523.3.1274.peg, 1123523.3.374_17.peg, MS7_RS01300, MS7_RS02070, MS7_RS07615, 1123523.3.1402_16.peg, MS7_RS00235, MS7_RS04195, MS7_RS04200, MS7_RS04190, MS7_RS14105, 1123523.3.1362_20.peg